Purine synthesis in Bacillus cereus VD118
Subsystem of AGORA2 Bacillus cereus VD118, a genome-scale metabolic model of Bacillus cereus VD118, version 2.01. It holds 11 reactions and 12 genes.

1. adenylsuccinate lyase (ADSL1r), EC 4.3.2.2
   N6-(1,2-Dicarboxyethyl)-AMP <-> AMP + Fumarate  (cytosol)
   Genes: (WP_016103379.1 or IIQ_RS01115) or (WP_016103379.1 or IIQ_RS01115)

2. adenylosuccinate lyase (ADSL2r), EC 4.3.2.2
   (S)-2-[5-Amino-1-(5-phospho-D-ribosyl)imidazole-4-carboxamido]succinate <-> 5-Amino-1-(5-Phospho-D-ribosyl)imidazole-4-carboxamide + Fumarate  (cytosol)
   Genes: (IIQ_RS01115 or WP_016103379.1) or (IIQ_RS01115 or WP_016103379.1)

3. Phosphoribosylaminoimidazolecarboxamide Formyltransferase (AICART), EC 2.1.2.3
   10-Formyltetrahydrofolate + 5-Amino-1-(5-Phospho-D-ribosyl)imidazole-4-carboxamide <-> 5-Formamido-1-(5-phospho-D-ribosyl)imidazole-4-carboxamide + 5,6,7,8-Tetrahydrofolate  (cytosol)
   Genes: 1053231.3.202_12.peg

4. IMP Cyclohydrolase (IMPC), EC 2.1.2.3, 3.5.4.10
   H2O + IMP <-> 5-Formamido-1-(5-phospho-D-ribosyl)imidazole-4-carboxamide  (cytosol)
   Genes: 1053231.3.202_12.peg

5. Glutamine Phosphoribosyldiphosphate Amidotransferase (GLUPRT), EC 2.4.2.14
   L-glutamine + H2O + 5-Phospho-alpha-D-ribose 1-diphosphate -> L-glutamate + Diphosphate + 5-Phospho-beta-D-ribosylamine  (cytosol)
   Genes: 1053231.3.199.peg

6. phosphoribosylglycinamide synthetase (PRAGS), EC 6.3.4.13
   ATP + Glycine + 5-Phospho-beta-D-ribosylamine -> ADP + N1-(5-Phospho-D-ribosyl)glycinamide + H+ + phosphate  (cytosol)
   Genes: 1053231.3.203.peg

7. phosphoribosylglycinamide formyltransferase, irreversible (GARFTi), EC 2.1.2.2
   10-Formyltetrahydrofolate + N1-(5-Phospho-D-ribosyl)glycinamide -> N2-Formyl-N1-(5-phospho-D-ribosyl)glycinamide + H+ + 5,6,7,8-Tetrahydrofolate  (cytosol)
   Genes: 1053231.3.201_3.peg

8. Phosphoribosylformylglycinamidine Synthase (PRFGS), EC 6.3.5.3
   ATP + N2-Formyl-N1-(5-phospho-D-ribosyl)glycinamide + L-glutamine + H2O -> ADP + 2-(Formamido)-N1-(5-phospho-D-ribosyl)acetamidine + L-glutamate + H+ + phosphate  (cytosol)
   Genes: 1053231.3.196_7.peg or 1053231.3.197_6.peg or 1053231.3.198_5.peg

9. phosphoribosylaminoimidazole synthase (PRAIS), EC 6.3.3.1
   ATP + 2-(Formamido)-N1-(5-phospho-D-ribosyl)acetamidine -> ADP + 5-amino-1-(5-phospho-D-ribosyl)imidazole + 2 H+ + phosphate  (cytosol)
   Genes: 1053231.3.200_8.peg

10. Phosphoribosylaminoimidazole carboxylase (AIRC4), EC 4.1.1.21
   5-amino-1-(5-phospho-D-ribosyl)imidazole + ATP + Bicarbonate -> 5-amino-1-(5-phospho-D-ribosyl)imidazole-4-carboxylate + ADP + H+ + phosphate  (cytosol)
   Genes: 1053231.3.193_9.peg

11. phosphoribosylaminoimidazolesuccinocarboxamide synthase (PRASCSi), EC 6.3.2.6
   5-amino-1-(5-phospho-D-ribosyl)imidazole-4-carboxylate + L-aspartate + ATP -> (S)-2-[5-Amino-1-(5-phospho-D-ribosyl)imidazole-4-carboxamido]succinate + ADP + H+ + phosphate  (cytosol)
   Genes: 1053231.3.195_10.peg

Genes: WP_016103379.1, IIQ_RS01115, 1053231.3.202_12.peg, 1053231.3.193_9.peg, 1053231.3.201_3.peg, 1053231.3.199.peg, 1053231.3.203.peg, 1053231.3.200_8.peg, 1053231.3.195_10.peg, 1053231.3.196_7.peg, 1053231.3.197_6.peg, 1053231.3.198_5.peg